biotin biosynthesis I in Bacillus sp. FJAT-45037
Subsystem of 2011007.0 (lanl/friendlyNets), a genome-scale metabolic model of Bacillus sp. FJAT-45037. It holds 10 reactions and 7 genes.
The model file names no subsystems; reactions are grouped by the subsystem or pathway that their identifiers have in BiGG, VMH, KEGG or MetaCyc, so a group may be only a fragment of its pathway.

1. biotin synthase, EC 2.8.1.6
   Dethiobiotin + 2 S-Adenosyl-L-methionine + L-Cysteine => 2 5'-Deoxyadenosine + L-Alanine + 2 L-Methionine + BIOT  (cytosol)
   Genes: WP_232718617.1

2. rxn41452_c0, EC 2.1.1.197
   S-Adenosyl-L-methionine + Malonyl-acyl-carrierprotein- => S-Adenosyl-homocysteine + Malonyl-acp-methyl-ester  (cytosol)

3. 3-oxo-glutaryl-[acp] methyl ester synthase
   Malonyl-acp-methyl-ester + Malonyl-acyl-carrierprotein- <=> CO2 + ACP + 3-Ketoglutaryl-ACP-methyl-ester  (cytosol)
   Genes: WP_100374292.1 or WP_100373523.1

4. 3-oxo-glutaryl-[acp] methyl ester reductase, EC 1.1.1.100
   3-Ketoglutaryl-ACP-methyl-ester + NADPH + H+ <=> 3-Hydroxyglutaryl-ACP-methyl-ester + NADP  (cytosol)
   Genes: WP_100373238.1

5. RXN-11477, EC 4.2.1.59
   3-Hydroxyglutaryl-ACP-methyl-ester => H2O + Enoylglutaryl-ACP-methyl-esters  (cytosol)
   Genes: WP_100374155.1 or WP_100374833.1

6. RXN-11478, EC 1.3.1.10
   Enoylglutaryl-ACP-methyl-esters + NADPH + H+ <=> Glutaryl-ACP-methyl-esters + NADP  (cytosol)
   Genes: WP_198507890.1

7. RXN-11479, EC 2.3.1.41
   Malonyl-acyl-carrierprotein- + Glutaryl-ACP-methyl-esters => CO2 + ACP + 3-Ketopimeloyl-ACP-methyl-esters  (cytosol)

8. 3-oxo-pimeloyl-[acp] methyl ester reductase, EC 1.1.1.100
   3-Ketopimeloyl-ACP-methyl-esters + NADPH + H+ <=> NADP + 3-hydroxypimeloyl-ACP-methyl-esters  (cytosol)
   Genes: WP_100373238.1

9. RXN-11481, EC 4.2.1.59
   3-hydroxypimeloyl-ACP-methyl-esters => H2O + Enoylpimeloyl-ACP-methyl-esters  (cytosol)
   Genes: WP_100374155.1 or WP_100374833.1

10. RXN-11482, EC 1.3.1.10
   Enoylpimeloyl-ACP-methyl-esters + NADPH + H+ <=> O-[S-(6-methoxycarbonylhexanoyl)pantetheine-4'-phosphoryl]-L-serine(1-) residue + NADP  (cytosol)
   Genes: WP_198507890.1

Genes: WP_100373238.1, WP_198507890.1, WP_100374155.1, WP_100374833.1, WP_100374292.1, WP_100373523.1, WP_232718617.1